methylglyoxal degradation I in Pseudomonas putida KT2440
Subsystem of Generated from BioCyc Pathway/Genome Database (SystemsBioinformatics/pub-data), a genome-scale metabolic model of Pseudomonas putida KT2440. It holds 3 reactions and 3 genes.
The model file names no subsystems; reactions are grouped by the subsystem or pathway that their identifiers have in BiGG, VMH, KEGG or MetaCyc, so a group may be only a fragment of its pathway.

reaction | equation | compartment | EC | gene rule | PMID
DLACTDEHYDROGFAD-RXN-D-LACTATE/UBIQUINONE-8//PYRUVATE/CPD-9956.42. | (R)-lactate [CCO-IN] + ubiquinone-8 [CCO-OUT-CCO-IN] => pyruvate [CCO-IN] + ubiquinol-8 [CCO-OUT-CCO-IN] | several | 1.1.5.12 | - | -
S-(2-Hydroxyacyl)glutathione hydrolase | (R)-S-lactoylglutathione + H2O => (R)-lactate + glutathione + H+ | CCO-CYTOSOL | 3.1.2.6 | (PP_4144) or (PP_1617) | -
(R)-S-Lactoylglutathione methylglyoxal-lyase (isomerizing) | methylglyoxal + glutathione => (R)-S-lactoylglutathione | CCO-CYTOSOL | 4.4.1.5 | PP_3766 | -